Phosphatidylethanolamine N-methyltransferase (PEMT, UniProt Q7YRH6) (part 7 of 7)

Organism: Bos taurus

Reactions catalysed
PE-NMe(20:5(5Z,8Z,11Z,14Z,17Z)/20:5(5Z,8Z,11Z,14Z,17Z)) + S-Adenosylmethionine => PE-NMe2(20:5(5Z,8Z,11Z,14Z,17Z)/20:5(5Z,8Z,11Z,14Z,17Z)) + S-Adenosylhomocysteine
S-Adenosylmethionine + PE-NMe2(20:5(5Z,8Z,11Z,14Z,17Z)/20:5(5Z,8Z,11Z,14Z,17Z)) => S-Adenosylhomocysteine + PC(20:5(5Z,8Z,11Z,14Z,17Z)/20:5(5Z,8Z,11Z,14Z,17Z))
S-Adenosylmethionine + PE(20:5(5Z,8Z,11Z,14Z,17Z)/22:0) => S-Adenosylhomocysteine + PE-NMe(20:5(5Z,8Z,11Z,14Z,17Z)/22:0)
PE-NMe(20:5(5Z,8Z,11Z,14Z,17Z)/22:0) + S-Adenosylmethionine => PE-NMe2(20:5(5Z,8Z,11Z,14Z,17Z)/22:0) + S-Adenosylhomocysteine
S-Adenosylmethionine + PE-NMe2(20:5(5Z,8Z,11Z,14Z,17Z)/22:0) => S-Adenosylhomocysteine + PC(20:5(5Z,8Z,11Z,14Z,17Z)/22:0)
S-Adenosylmethionine + PE(20:5(5Z,8Z,11Z,14Z,17Z)/22:1(13Z)) => S-Adenosylhomocysteine + PE-NMe(20:5(5Z,8Z,11Z,14Z,17Z)/22:1(13Z))
PE-NMe(20:5(5Z,8Z,11Z,14Z,17Z)/22:1(13Z)) + S-Adenosylmethionine => PE-NMe2(20:5(5Z,8Z,11Z,14Z,17Z)/22:1(13Z)) + S-Adenosylhomocysteine
S-Adenosylmethionine + PE-NMe2(20:5(5Z,8Z,11Z,14Z,17Z)/22:1(13Z)) => S-Adenosylhomocysteine + PC(20:5(5Z,8Z,11Z,14Z,17Z)/22:1(13Z))
S-Adenosylmethionine + PE(20:5(5Z,8Z,11Z,14Z,17Z)/22:2(13Z,16Z)) => S-Adenosylhomocysteine + PE-NMe(20:5(5Z,8Z,11Z,14Z,17Z)/22:2(13Z,16Z))
PE-NMe(20:5(5Z,8Z,11Z,14Z,17Z)/22:2(13Z,16Z)) + S-Adenosylmethionine => PE-NMe2(20:5(5Z,8Z,11Z,14Z,17Z)/22:2(13Z,16Z)) + S-Adenosylhomocysteine
S-Adenosylmethionine + PE-NMe2(20:5(5Z,8Z,11Z,14Z,17Z)/22:2(13Z,16Z)) => S-Adenosylhomocysteine + PC(20:5(5Z,8Z,11Z,14Z,17Z)/22:2(13Z,16Z))
S-Adenosylmethionine + PE(20:5(5Z,8Z,11Z,14Z,17Z)/22:4(7Z,10Z,13Z,16Z)) => S-Adenosylhomocysteine + PE-NMe(20:5(5Z,8Z,11Z,14Z,17Z)/22:4(7Z,10Z,13Z,16Z))
PE-NMe(20:5(5Z,8Z,11Z,14Z,17Z)/22:4(7Z,10Z,13Z,16Z)) + S-Adenosylmethionine => PE-NMe2(20:5(5Z,8Z,11Z,14Z,17Z)/22:4(7Z,10Z,13Z,16Z)) + S-Adenosylhomocysteine
S-Adenosylmethionine + PE-NMe2(20:5(5Z,8Z,11Z,14Z,17Z)/22:4(7Z,10Z,13Z,16Z)) => S-Adenosylhomocysteine + PC(20:5(5Z,8Z,11Z,14Z,17Z)/22:4(7Z,10Z,13Z,16Z))
S-Adenosylmethionine + PE(20:5(5Z,8Z,11Z,14Z,17Z)/22:5(4Z,7Z,10Z,13Z,16Z)) => S-Adenosylhomocysteine + PE-NMe(20:5(5Z,8Z,11Z,14Z,17Z)/22:5(4Z,7Z,10Z,13Z,16Z))
PE-NMe(20:5(5Z,8Z,11Z,14Z,17Z)/22:5(4Z,7Z,10Z,13Z,16Z)) + S-Adenosylmethionine => PE-NMe2(20:5(5Z,8Z,11Z,14Z,17Z)/22:5(4Z,7Z,10Z,13Z,16Z)) + S-Adenosylhomocysteine
S-Adenosylmethionine + PE-NMe2(20:5(5Z,8Z,11Z,14Z,17Z)/22:5(4Z,7Z,10Z,13Z,16Z)) => S-Adenosylhomocysteine + PC(20:5(5Z,8Z,11Z,14Z,17Z)/22:5(4Z,7Z,10Z,13Z,16Z))
S-Adenosylmethionine + PE(20:5(5Z,8Z,11Z,14Z,17Z)/22:5(7Z,10Z,13Z,16Z,19Z)) => S-Adenosylhomocysteine + PE-NMe(20:5(5Z,8Z,11Z,14Z,17Z)/22:5(7Z,10Z,13Z,16Z,19Z))
PE-NMe(20:5(5Z,8Z,11Z,14Z,17Z)/22:5(7Z,10Z,13Z,16Z,19Z)) + S-Adenosylmethionine => PE-NMe2(20:5(5Z,8Z,11Z,14Z,17Z)/22:5(7Z,10Z,13Z,16Z,19Z)) + S-Adenosylhomocysteine
S-Adenosylmethionine + PE-NMe2(20:5(5Z,8Z,11Z,14Z,17Z)/22:5(7Z,10Z,13Z,16Z,19Z)) => S-Adenosylhomocysteine + PC(20:5(5Z,8Z,11Z,14Z,17Z)/22:5(7Z,10Z,13Z,16Z,19Z))
S-Adenosylmethionine + PE(20:5(5Z,8Z,11Z,14Z,17Z)/22:6(4Z,7Z,10Z,13Z,16Z,19Z)) => S-Adenosylhomocysteine + PE-NMe(20:5(5Z,8Z,11Z,14Z,17Z)/22:6(4Z,7Z,10Z,13Z,16Z,19Z))
PE-NMe(20:5(5Z,8Z,11Z,14Z,17Z)/22:6(4Z,7Z,10Z,13Z,16Z,19Z)) + S-Adenosylmethionine => PE-NMe2(20:5(5Z,8Z,11Z,14Z,17Z)/22:6(4Z,7Z,10Z,13Z,16Z,19Z)) + S-Adenosylhomocysteine
S-Adenosylmethionine + PE-NMe2(20:5(5Z,8Z,11Z,14Z,17Z)/22:6(4Z,7Z,10Z,13Z,16Z,19Z)) => S-Adenosylhomocysteine + PC(20:5(5Z,8Z,11Z,14Z,17Z)/22:6(4Z,7Z,10Z,13Z,16Z,19Z))
S-Adenosylmethionine + PE(20:5(5Z,8Z,11Z,14Z,17Z)/24:0) => S-Adenosylhomocysteine + PE-NMe(20:5(5Z,8Z,11Z,14Z,17Z)/24:0)
PE-NMe(20:5(5Z,8Z,11Z,14Z,17Z)/24:0) + S-Adenosylmethionine => PE-NMe2(20:5(5Z,8Z,11Z,14Z,17Z)/24:0) + S-Adenosylhomocysteine
S-Adenosylmethionine + PE-NMe2(20:5(5Z,8Z,11Z,14Z,17Z)/24:0) => S-Adenosylhomocysteine + PC(20:5(5Z,8Z,11Z,14Z,17Z)/24:0)
S-Adenosylmethionine + PE(20:5(5Z,8Z,11Z,14Z,17Z)/24:1(15Z)) => S-Adenosylhomocysteine + PE-NMe(20:5(5Z,8Z,11Z,14Z,17Z)/24:1(15Z))
PE-NMe(20:5(5Z,8Z,11Z,14Z,17Z)/24:1(15Z)) + S-Adenosylmethionine => PE-NMe2(20:5(5Z,8Z,11Z,14Z,17Z)/24:1(15Z)) + S-Adenosylhomocysteine
S-Adenosylmethionine + PE-NMe2(20:5(5Z,8Z,11Z,14Z,17Z)/24:1(15Z)) => S-Adenosylhomocysteine + PC(20:5(5Z,8Z,11Z,14Z,17Z)/24:1(15Z))
S-Adenosylmethionine + PE(22:0/22:0) => S-Adenosylhomocysteine + PE-NMe(22:0/22:0)
PE-NMe(22:0/22:0) + S-Adenosylmethionine => PE-NMe2(22:0/22:0) + S-Adenosylhomocysteine
S-Adenosylmethionine + PE-NMe2(22:0/22:0) => S-Adenosylhomocysteine + PC(22:0/22:0)
S-Adenosylmethionine + PE(22:0/22:1(13Z)) => S-Adenosylhomocysteine + PE-NMe(22:0/22:1(13Z))
PE-NMe(22:0/22:1(13Z)) + S-Adenosylmethionine => PE-NMe2(22:0/22:1(13Z)) + S-Adenosylhomocysteine
S-Adenosylmethionine + PE-NMe2(22:0/22:1(13Z)) => S-Adenosylhomocysteine + PC(22:0/22:1(13Z))
S-Adenosylmethionine + PE(22:0/22:2(13Z,16Z)) => S-Adenosylhomocysteine + PE-NMe(22:0/22:2(13Z,16Z))
PE-NMe(22:0/22:2(13Z,16Z)) + S-Adenosylmethionine => PE-NMe2(22:0/22:2(13Z,16Z)) + S-Adenosylhomocysteine
S-Adenosylmethionine + PE-NMe2(22:0/22:2(13Z,16Z)) => S-Adenosylhomocysteine + PC(22:0/22:2(13Z,16Z))
S-Adenosylmethionine + PE(22:0/22:4(7Z,10Z,13Z,16Z)) => S-Adenosylhomocysteine + PE-NMe(22:0/22:4(7Z,10Z,13Z,16Z))
PE-NMe(22:0/22:4(7Z,10Z,13Z,16Z)) + S-Adenosylmethionine => PE-NMe2(22:0/22:4(7Z,10Z,13Z,16Z)) + S-Adenosylhomocysteine
S-Adenosylmethionine + PE-NMe2(22:0/22:4(7Z,10Z,13Z,16Z)) => S-Adenosylhomocysteine + PC(22:0/22:4(7Z,10Z,13Z,16Z))
S-Adenosylmethionine + PE(22:0/22:5(4Z,7Z,10Z,13Z,16Z)) => S-Adenosylhomocysteine + PE-NMe(22:0/22:5(4Z,7Z,10Z,13Z,16Z))
PE-NMe(22:0/22:5(4Z,7Z,10Z,13Z,16Z)) + S-Adenosylmethionine => PE-NMe2(22:0/22:5(4Z,7Z,10Z,13Z,16Z)) + S-Adenosylhomocysteine
S-Adenosylmethionine + PE-NMe2(22:0/22:5(4Z,7Z,10Z,13Z,16Z)) => S-Adenosylhomocysteine + PC(22:0/22:5(4Z,7Z,10Z,13Z,16Z))
S-Adenosylmethionine + PE(22:0/22:5(7Z,10Z,13Z,16Z,19Z)) => S-Adenosylhomocysteine + PE-NMe(22:0/22:5(7Z,10Z,13Z,16Z,19Z))
PE-NMe(22:0/22:5(7Z,10Z,13Z,16Z,19Z)) + S-Adenosylmethionine => PE-NMe2(22:0/22:5(7Z,10Z,13Z,16Z,19Z)) + S-Adenosylhomocysteine
S-Adenosylmethionine + PE-NMe2(22:0/22:5(7Z,10Z,13Z,16Z,19Z)) => S-Adenosylhomocysteine + PC(22:0/22:5(7Z,10Z,13Z,16Z,19Z))
S-Adenosylmethionine + PE(22:0/22:6(4Z,7Z,10Z,13Z,16Z,19Z)) => S-Adenosylhomocysteine + PE-NMe(22:0/22:6(4Z,7Z,10Z,13Z,16Z,19Z))
PE-NMe(22:0/22:6(4Z,7Z,10Z,13Z,16Z,19Z)) + S-Adenosylmethionine => PE-NMe2(22:0/22:6(4Z,7Z,10Z,13Z,16Z,19Z)) + S-Adenosylhomocysteine
S-Adenosylmethionine + PE-NMe2(22:0/22:6(4Z,7Z,10Z,13Z,16Z,19Z)) => S-Adenosylhomocysteine + PC(22:0/22:6(4Z,7Z,10Z,13Z,16Z,19Z))
S-Adenosylmethionine + PE(22:0/24:0) => S-Adenosylhomocysteine + PE-NMe(22:0/24:0)
PE-NMe(22:0/24:0) + S-Adenosylmethionine => PE-NMe2(22:0/24:0) + S-Adenosylhomocysteine
S-Adenosylmethionine + PE-NMe2(22:0/24:0) => S-Adenosylhomocysteine + PC(22:0/24:0)
S-Adenosylmethionine + PE(22:0/24:1(15Z)) => S-Adenosylhomocysteine + PE-NMe(22:0/24:1(15Z))
PE-NMe(22:0/24:1(15Z)) + S-Adenosylmethionine => PE-NMe2(22:0/24:1(15Z)) + S-Adenosylhomocysteine
S-Adenosylmethionine + PE-NMe2(22:0/24:1(15Z)) => S-Adenosylhomocysteine + PC(22:0/24:1(15Z))
S-Adenosylmethionine + PE(22:1(13Z)/22:1(13Z)) => S-Adenosylhomocysteine + PE-NMe(22:1(13Z)/22:1(13Z))
PE-NMe(22:1(13Z)/22:1(13Z)) + S-Adenosylmethionine => PE-NMe2(22:1(13Z)/22:1(13Z)) + S-Adenosylhomocysteine
S-Adenosylmethionine + PE-NMe2(22:1(13Z)/22:1(13Z)) => S-Adenosylhomocysteine + PC(22:1(13Z)/22:1(13Z))
S-Adenosylmethionine + PE(22:1(13Z)/22:2(13Z,16Z)) => S-Adenosylhomocysteine + PE-NMe(22:1(13Z)/22:2(13Z,16Z))
PE-NMe(22:1(13Z)/22:2(13Z,16Z)) + S-Adenosylmethionine => PE-NMe2(22:1(13Z)/22:2(13Z,16Z)) + S-Adenosylhomocysteine
S-Adenosylmethionine + PE-NMe2(22:1(13Z)/22:2(13Z,16Z)) => S-Adenosylhomocysteine + PC(22:1(13Z)/22:2(13Z,16Z))
S-Adenosylmethionine + PE(22:1(13Z)/22:4(7Z,10Z,13Z,16Z)) => S-Adenosylhomocysteine + PE-NMe(22:1(13Z)/22:4(7Z,10Z,13Z,16Z))
PE-NMe(22:1(13Z)/22:4(7Z,10Z,13Z,16Z)) + S-Adenosylmethionine => PE-NMe2(22:1(13Z)/22:4(7Z,10Z,13Z,16Z)) + S-Adenosylhomocysteine
S-Adenosylmethionine + PE-NMe2(22:1(13Z)/22:4(7Z,10Z,13Z,16Z)) => S-Adenosylhomocysteine + PC(22:1(13Z)/22:4(7Z,10Z,13Z,16Z))
S-Adenosylmethionine + PE(22:1(13Z)/22:5(4Z,7Z,10Z,13Z,16Z)) => S-Adenosylhomocysteine + PE-NMe(22:1(13Z)/22:5(4Z,7Z,10Z,13Z,16Z))
PE-NMe(22:1(13Z)/22:5(4Z,7Z,10Z,13Z,16Z)) + S-Adenosylmethionine => PE-NMe2(22:1(13Z)/22:5(4Z,7Z,10Z,13Z,16Z)) + S-Adenosylhomocysteine
S-Adenosylmethionine + PE-NMe2(22:1(13Z)/22:5(4Z,7Z,10Z,13Z,16Z)) => S-Adenosylhomocysteine + PC(22:1(13Z)/22:5(4Z,7Z,10Z,13Z,16Z))
S-Adenosylmethionine + PE(22:1(13Z)/22:5(7Z,10Z,13Z,16Z,19Z)) => S-Adenosylhomocysteine + PE-NMe(22:1(13Z)/22:5(7Z,10Z,13Z,16Z,19Z))
PE-NMe(22:1(13Z)/22:5(7Z,10Z,13Z,16Z,19Z)) + S-Adenosylmethionine => PE-NMe2(22:1(13Z)/22:5(7Z,10Z,13Z,16Z,19Z)) + S-Adenosylhomocysteine
S-Adenosylmethionine + PE-NMe2(22:1(13Z)/22:5(7Z,10Z,13Z,16Z,19Z)) => S-Adenosylhomocysteine + PC(22:1(13Z)/22:5(7Z,10Z,13Z,16Z,19Z))
S-Adenosylmethionine + PE(22:1(13Z)/22:6(4Z,7Z,10Z,13Z,16Z,19Z)) => S-Adenosylhomocysteine + PE-NMe(22:1(13Z)/22:6(4Z,7Z,10Z,13Z,16Z,19Z))
PE-NMe(22:1(13Z)/22:6(4Z,7Z,10Z,13Z,16Z,19Z)) + S-Adenosylmethionine => PE-NMe2(22:1(13Z)/22:6(4Z,7Z,10Z,13Z,16Z,19Z)) + S-Adenosylhomocysteine
S-Adenosylmethionine + PE-NMe2(22:1(13Z)/22:6(4Z,7Z,10Z,13Z,16Z,19Z)) => S-Adenosylhomocysteine + PC(22:1(13Z)/22:6(4Z,7Z,10Z,13Z,16Z,19Z))
S-Adenosylmethionine + PE(22:1(13Z)/24:0) => S-Adenosylhomocysteine + PE-NMe(22:1(13Z)/24:0)
PE-NMe(22:1(13Z)/24:0) + S-Adenosylmethionine => PE-NMe2(22:1(13Z)/24:0) + S-Adenosylhomocysteine
S-Adenosylmethionine + PE-NMe2(22:1(13Z)/24:0) => S-Adenosylhomocysteine + PC(22:1(13Z)/24:0)
S-Adenosylmethionine + PE(22:1(13Z)/24:1(15Z)) => S-Adenosylhomocysteine + PE-NMe(22:1(13Z)/24:1(15Z))
PE-NMe(22:1(13Z)/24:1(15Z)) + S-Adenosylmethionine => PE-NMe2(22:1(13Z)/24:1(15Z)) + S-Adenosylhomocysteine
S-Adenosylmethionine + PE-NMe2(22:1(13Z)/24:1(15Z)) => S-Adenosylhomocysteine + PC(22:1(13Z)/24:1(15Z))
S-Adenosylmethionine + PE(22:2(13Z,16Z)/22:2(13Z,16Z)) => S-Adenosylhomocysteine + PE-NMe(22:2(13Z,16Z)/22:2(13Z,16Z))
PE-NMe(22:2(13Z,16Z)/22:2(13Z,16Z)) + S-Adenosylmethionine => PE-NMe2(22:2(13Z,16Z)/22:2(13Z,16Z)) + S-Adenosylhomocysteine
S-Adenosylmethionine + PE-NMe2(22:2(13Z,16Z)/22:2(13Z,16Z)) => S-Adenosylhomocysteine + PC(22:2(13Z,16Z)/22:2(13Z,16Z))
S-Adenosylmethionine + PE(22:2(13Z,16Z)/22:4(7Z,10Z,13Z,16Z)) => S-Adenosylhomocysteine + PE-NMe(22:2(13Z,16Z)/22:4(7Z,10Z,13Z,16Z))
PE-NMe(22:2(13Z,16Z)/22:4(7Z,10Z,13Z,16Z)) + S-Adenosylmethionine => PE-NMe2(22:2(13Z,16Z)/22:4(7Z,10Z,13Z,16Z)) + S-Adenosylhomocysteine
S-Adenosylmethionine + PE-NMe2(22:2(13Z,16Z)/22:4(7Z,10Z,13Z,16Z)) => S-Adenosylhomocysteine + PC(22:2(13Z,16Z)/22:4(7Z,10Z,13Z,16Z))
S-Adenosylmethionine + PE(22:2(13Z,16Z)/22:5(4Z,7Z,10Z,13Z,16Z)) => S-Adenosylhomocysteine + PE-NMe(22:2(13Z,16Z)/22:5(4Z,7Z,10Z,13Z,16Z))
PE-NMe(22:2(13Z,16Z)/22:5(4Z,7Z,10Z,13Z,16Z)) + S-Adenosylmethionine => PE-NMe2(22:2(13Z,16Z)/22:5(4Z,7Z,10Z,13Z,16Z)) + S-Adenosylhomocysteine
S-Adenosylmethionine + PE-NMe2(22:2(13Z,16Z)/22:5(4Z,7Z,10Z,13Z,16Z)) => S-Adenosylhomocysteine + PC(22:2(13Z,16Z)/22:5(4Z,7Z,10Z,13Z,16Z))
S-Adenosylmethionine + PE(22:2(13Z,16Z)/22:5(7Z,10Z,13Z,16Z,19Z)) => S-Adenosylhomocysteine + PE-NMe(22:2(13Z,16Z)/22:5(7Z,10Z,13Z,16Z,19Z))
PE-NMe(22:2(13Z,16Z)/22:5(7Z,10Z,13Z,16Z,19Z)) + S-Adenosylmethionine => PE-NMe2(22:2(13Z,16Z)/22:5(7Z,10Z,13Z,16Z,19Z)) + S-Adenosylhomocysteine
S-Adenosylmethionine + PE-NMe2(22:2(13Z,16Z)/22:5(7Z,10Z,13Z,16Z,19Z)) => S-Adenosylhomocysteine + PC(22:2(13Z,16Z)/22:5(7Z,10Z,13Z,16Z,19Z))
S-Adenosylmethionine + PE(22:2(13Z,16Z)/22:6(4Z,7Z,10Z,13Z,16Z,19Z)) => S-Adenosylhomocysteine + PE-NMe(22:2(13Z,16Z)/22:6(4Z,7Z,10Z,13Z,16Z,19Z))
PE-NMe(22:2(13Z,16Z)/22:6(4Z,7Z,10Z,13Z,16Z,19Z)) + S-Adenosylmethionine => PE-NMe2(22:2(13Z,16Z)/22:6(4Z,7Z,10Z,13Z,16Z,19Z)) + S-Adenosylhomocysteine
S-Adenosylmethionine + PE-NMe2(22:2(13Z,16Z)/22:6(4Z,7Z,10Z,13Z,16Z,19Z)) => S-Adenosylhomocysteine + PC(22:2(13Z,16Z)/22:6(4Z,7Z,10Z,13Z,16Z,19Z))
S-Adenosylmethionine + PE(22:2(13Z,16Z)/24:0) => S-Adenosylhomocysteine + PE-NMe(22:2(13Z,16Z)/24:0)
PE-NMe(22:2(13Z,16Z)/24:0) + S-Adenosylmethionine => PE-NMe2(22:2(13Z,16Z)/24:0) + S-Adenosylhomocysteine
S-Adenosylmethionine + PE-NMe2(22:2(13Z,16Z)/24:0) => S-Adenosylhomocysteine + PC(22:2(13Z,16Z)/24:0)
S-Adenosylmethionine + PE(22:2(13Z,16Z)/24:1(15Z)) => S-Adenosylhomocysteine + PE-NMe(22:2(13Z,16Z)/24:1(15Z))
PE-NMe(22:2(13Z,16Z)/24:1(15Z)) + S-Adenosylmethionine => PE-NMe2(22:2(13Z,16Z)/24:1(15Z)) + S-Adenosylhomocysteine
S-Adenosylmethionine + PE-NMe2(22:2(13Z,16Z)/24:1(15Z)) => S-Adenosylhomocysteine + PC(22:2(13Z,16Z)/24:1(15Z))
S-Adenosylmethionine + PE(22:4(7Z,10Z,13Z,16Z)/22:4(7Z,10Z,13Z,16Z)) => S-Adenosylhomocysteine + PE-NMe(22:4(7Z,10Z,13Z,16Z)/22:4(7Z,10Z,13Z,16Z))
PE-NMe(22:4(7Z,10Z,13Z,16Z)/22:4(7Z,10Z,13Z,16Z)) + S-Adenosylmethionine => PE-NMe2(22:4(7Z,10Z,13Z,16Z)/22:4(7Z,10Z,13Z,16Z)) + S-Adenosylhomocysteine
S-Adenosylmethionine + PE-NMe2(22:4(7Z,10Z,13Z,16Z)/22:4(7Z,10Z,13Z,16Z)) => S-Adenosylhomocysteine + PC(22:4(7Z,10Z,13Z,16Z)/22:4(7Z,10Z,13Z,16Z))
S-Adenosylmethionine + PE(22:4(7Z,10Z,13Z,16Z)/22:5(4Z,7Z,10Z,13Z,16Z)) => S-Adenosylhomocysteine + PE-NMe(22:4(7Z,10Z,13Z,16Z)/22:5(4Z,7Z,10Z,13Z,16Z))
PE-NMe(22:4(7Z,10Z,13Z,16Z)/22:5(4Z,7Z,10Z,13Z,16Z)) + S-Adenosylmethionine => PE-NMe2(22:4(7Z,10Z,13Z,16Z)/22:5(4Z,7Z,10Z,13Z,16Z)) + S-Adenosylhomocysteine
S-Adenosylmethionine + PE-NMe2(22:4(7Z,10Z,13Z,16Z)/22:5(4Z,7Z,10Z,13Z,16Z)) => S-Adenosylhomocysteine + PC(22:4(7Z,10Z,13Z,16Z)/22:5(4Z,7Z,10Z,13Z,16Z))
S-Adenosylmethionine + PE(22:4(7Z,10Z,13Z,16Z)/22:5(7Z,10Z,13Z,16Z,19Z)) => S-Adenosylhomocysteine + PE-NMe(22:4(7Z,10Z,13Z,16Z)/22:5(7Z,10Z,13Z,16Z,19Z))
PE-NMe(22:4(7Z,10Z,13Z,16Z)/22:5(7Z,10Z,13Z,16Z,19Z)) + S-Adenosylmethionine => PE-NMe2(22:4(7Z,10Z,13Z,16Z)/22:5(7Z,10Z,13Z,16Z,19Z)) + S-Adenosylhomocysteine
S-Adenosylmethionine + PE-NMe2(22:4(7Z,10Z,13Z,16Z)/22:5(7Z,10Z,13Z,16Z,19Z)) => S-Adenosylhomocysteine + PC(22:4(7Z,10Z,13Z,16Z)/22:5(7Z,10Z,13Z,16Z,19Z))
S-Adenosylmethionine + PE(22:4(7Z,10Z,13Z,16Z)/22:6(4Z,7Z,10Z,13Z,16Z,19Z)) => S-Adenosylhomocysteine + PE-NMe(22:4(7Z,10Z,13Z,16Z)/22:6(4Z,7Z,10Z,13Z,16Z,19Z))
PE-NMe(22:4(7Z,10Z,13Z,16Z)/22:6(4Z,7Z,10Z,13Z,16Z,19Z)) + S-Adenosylmethionine => PE-NMe2(22:4(7Z,10Z,13Z,16Z)/22:6(4Z,7Z,10Z,13Z,16Z,19Z)) + S-Adenosylhomocysteine
S-Adenosylmethionine + PE-NMe2(22:4(7Z,10Z,13Z,16Z)/22:6(4Z,7Z,10Z,13Z,16Z,19Z)) => S-Adenosylhomocysteine + PC(22:4(7Z,10Z,13Z,16Z)/22:6(4Z,7Z,10Z,13Z,16Z,19Z))
S-Adenosylmethionine + PE(22:4(7Z,10Z,13Z,16Z)/24:0) => S-Adenosylhomocysteine + PE-NMe(22:4(7Z,10Z,13Z,16Z)/24:0)
PE-NMe(22:4(7Z,10Z,13Z,16Z)/24:0) + S-Adenosylmethionine => PE-NMe2(22:4(7Z,10Z,13Z,16Z)/24:0) + S-Adenosylhomocysteine
S-Adenosylmethionine + PE-NMe2(22:4(7Z,10Z,13Z,16Z)/24:0) => S-Adenosylhomocysteine + PC(22:4(7Z,10Z,13Z,16Z)/24:0)
S-Adenosylmethionine + PE(22:4(7Z,10Z,13Z,16Z)/24:1(15Z)) => S-Adenosylhomocysteine + PE-NMe(22:4(7Z,10Z,13Z,16Z)/24:1(15Z))
PE-NMe(22:4(7Z,10Z,13Z,16Z)/24:1(15Z)) + S-Adenosylmethionine => PE-NMe2(22:4(7Z,10Z,13Z,16Z)/24:1(15Z)) + S-Adenosylhomocysteine
S-Adenosylmethionine + PE-NMe2(22:4(7Z,10Z,13Z,16Z)/24:1(15Z)) => S-Adenosylhomocysteine + PC(22:4(7Z,10Z,13Z,16Z)/24:1(15Z))
S-Adenosylmethionine + PE(22:5(4Z,7Z,10Z,13Z,16Z)/22:5(4Z,7Z,10Z,13Z,16Z)) => S-Adenosylhomocysteine + PE-NMe(22:5(4Z,7Z,10Z,13Z,16Z)/22:5(4Z,7Z,10Z,13Z,16Z))
PE-NMe(22:5(4Z,7Z,10Z,13Z,16Z)/22:5(4Z,7Z,10Z,13Z,16Z)) + S-Adenosylmethionine => PE-NMe2(22:5(4Z,7Z,10Z,13Z,16Z)/22:5(4Z,7Z,10Z,13Z,16Z)) + S-Adenosylhomocysteine
S-Adenosylmethionine + PE-NMe2(22:5(4Z,7Z,10Z,13Z,16Z)/22:5(4Z,7Z,10Z,13Z,16Z)) => S-Adenosylhomocysteine + PC(22:5(4Z,7Z,10Z,13Z,16Z)/22:5(4Z,7Z,10Z,13Z,16Z))
S-Adenosylmethionine + PE(22:5(4Z,7Z,10Z,13Z,16Z)/22:5(7Z,10Z,13Z,16Z,19Z)) => S-Adenosylhomocysteine + PE-NMe(22:5(4Z,7Z,10Z,13Z,16Z)/22:5(7Z,10Z,13Z,16Z,19Z))
PE-NMe(22:5(4Z,7Z,10Z,13Z,16Z)/22:5(7Z,10Z,13Z,16Z,19Z)) + S-Adenosylmethionine => PE-NMe2(22:5(4Z,7Z,10Z,13Z,16Z)/22:5(7Z,10Z,13Z,16Z,19Z)) + S-Adenosylhomocysteine
S-Adenosylmethionine + PE-NMe2(22:5(4Z,7Z,10Z,13Z,16Z)/22:5(7Z,10Z,13Z,16Z,19Z)) => S-Adenosylhomocysteine + PC(22:5(4Z,7Z,10Z,13Z,16Z)/22:5(7Z,10Z,13Z,16Z,19Z))
S-Adenosylmethionine + PE(22:5(4Z,7Z,10Z,13Z,16Z)/22:6(4Z,7Z,10Z,13Z,16Z,19Z)) => S-Adenosylhomocysteine + PE-NMe(22:5(4Z,7Z,10Z,13Z,16Z)/22:6(4Z,7Z,10Z,13Z,16Z,19Z))
PE-NMe(22:5(4Z,7Z,10Z,13Z,16Z)/22:6(4Z,7Z,10Z,13Z,16Z,19Z)) + S-Adenosylmethionine => PE-NMe2(22:5(4Z,7Z,10Z,13Z,16Z)/22:6(4Z,7Z,10Z,13Z,16Z,19Z)) + S-Adenosylhomocysteine
S-Adenosylmethionine + PE-NMe2(22:5(4Z,7Z,10Z,13Z,16Z)/22:6(4Z,7Z,10Z,13Z,16Z,19Z)) => S-Adenosylhomocysteine + PC(22:5(4Z,7Z,10Z,13Z,16Z)/22:6(4Z,7Z,10Z,13Z,16Z,19Z))
S-Adenosylmethionine + PE(22:5(4Z,7Z,10Z,13Z,16Z)/24:0) => S-Adenosylhomocysteine + PE-NMe(22:5(4Z,7Z,10Z,13Z,16Z)/24:0)
PE-NMe(22:5(4Z,7Z,10Z,13Z,16Z)/24:0) + S-Adenosylmethionine => PE-NMe2(22:5(4Z,7Z,10Z,13Z,16Z)/24:0) + S-Adenosylhomocysteine
S-Adenosylmethionine + PE-NMe2(22:5(4Z,7Z,10Z,13Z,16Z)/24:0) => S-Adenosylhomocysteine + PC(22:5(4Z,7Z,10Z,13Z,16Z)/24:0)
S-Adenosylmethionine + PE(22:5(4Z,7Z,10Z,13Z,16Z)/24:1(15Z)) => S-Adenosylhomocysteine + PE-NMe(22:5(4Z,7Z,10Z,13Z,16Z)/24:1(15Z))
PE-NMe(22:5(4Z,7Z,10Z,13Z,16Z)/24:1(15Z)) + S-Adenosylmethionine => PE-NMe2(22:5(4Z,7Z,10Z,13Z,16Z)/24:1(15Z)) + S-Adenosylhomocysteine
S-Adenosylmethionine + PE-NMe2(22:5(4Z,7Z,10Z,13Z,16Z)/24:1(15Z)) => S-Adenosylhomocysteine + PC(22:5(4Z,7Z,10Z,13Z,16Z)/24:1(15Z))
S-Adenosylmethionine + PE(22:5(7Z,10Z,13Z,16Z,19Z)/22:5(7Z,10Z,13Z,16Z,19Z)) => S-Adenosylhomocysteine + PE-NMe(22:5(7Z,10Z,13Z,16Z,19Z)/22:5(7Z,10Z,13Z,16Z,19Z))
PE-NMe(22:5(7Z,10Z,13Z,16Z,19Z)/22:5(7Z,10Z,13Z,16Z,19Z)) + S-Adenosylmethionine => PE-NMe2(22:5(7Z,10Z,13Z,16Z,19Z)/22:5(7Z,10Z,13Z,16Z,19Z)) + S-Adenosylhomocysteine
S-Adenosylmethionine + PE-NMe2(22:5(7Z,10Z,13Z,16Z,19Z)/22:5(7Z,10Z,13Z,16Z,19Z)) => S-Adenosylhomocysteine + PC(22:5(7Z,10Z,13Z,16Z,19Z)/22:5(7Z,10Z,13Z,16Z,19Z))
S-Adenosylmethionine + PE(22:5(7Z,10Z,13Z,16Z,19Z)/22:6(4Z,7Z,10Z,13Z,16Z,19Z)) => S-Adenosylhomocysteine + PE-NMe(22:5(7Z,10Z,13Z,16Z,19Z)/22:6(4Z,7Z,10Z,13Z,16Z,19Z))
PE-NMe(22:5(7Z,10Z,13Z,16Z,19Z)/22:6(4Z,7Z,10Z,13Z,16Z,19Z)) + S-Adenosylmethionine => PE-NMe2(22:5(7Z,10Z,13Z,16Z,19Z)/22:6(4Z,7Z,10Z,13Z,16Z,19Z)) + S-Adenosylhomocysteine
S-Adenosylmethionine + PE-NMe2(22:5(7Z,10Z,13Z,16Z,19Z)/22:6(4Z,7Z,10Z,13Z,16Z,19Z)) => S-Adenosylhomocysteine + PC(22:5(7Z,10Z,13Z,16Z,19Z)/22:6(4Z,7Z,10Z,13Z,16Z,19Z))
S-Adenosylmethionine + PE(22:5(7Z,10Z,13Z,16Z,19Z)/24:0) => S-Adenosylhomocysteine + PE-NMe(22:5(7Z,10Z,13Z,16Z,19Z)/24:0)
PE-NMe(22:5(7Z,10Z,13Z,16Z,19Z)/24:0) + S-Adenosylmethionine => PE-NMe2(22:5(7Z,10Z,13Z,16Z,19Z)/24:0) + S-Adenosylhomocysteine
S-Adenosylmethionine + PE-NMe2(22:5(7Z,10Z,13Z,16Z,19Z)/24:0) => S-Adenosylhomocysteine + PC(22:5(7Z,10Z,13Z,16Z,19Z)/24:0)
S-Adenosylmethionine + PE(22:5(7Z,10Z,13Z,16Z,19Z)/24:1(15Z)) => S-Adenosylhomocysteine + PE-NMe(22:5(7Z,10Z,13Z,16Z,19Z)/24:1(15Z))
PE-NMe(22:5(7Z,10Z,13Z,16Z,19Z)/24:1(15Z)) + S-Adenosylmethionine => PE-NMe2(22:5(7Z,10Z,13Z,16Z,19Z)/24:1(15Z)) + S-Adenosylhomocysteine
S-Adenosylmethionine + PE-NMe2(22:5(7Z,10Z,13Z,16Z,19Z)/24:1(15Z)) => S-Adenosylhomocysteine + PC(22:5(7Z,10Z,13Z,16Z,19Z)/24:1(15Z))
S-Adenosylmethionine + PE(22:6(4Z,7Z,10Z,13Z,16Z,19Z)/22:6(4Z,7Z,10Z,13Z,16Z,19Z)) => S-Adenosylhomocysteine + PE-NMe(22:6(4Z,7Z,10Z,13Z,16Z,19Z)/22:6(4Z,7Z,10Z,13Z,16Z,19Z))
PE-NMe(22:6(4Z,7Z,10Z,13Z,16Z,19Z)/22:6(4Z,7Z,10Z,13Z,16Z,19Z)) + S-Adenosylmethionine => PE-NMe2(22:6(4Z,7Z,10Z,13Z,16Z,19Z)/22:6(4Z,7Z,10Z,13Z,16Z,19Z)) + S-Adenosylhomocysteine
S-Adenosylmethionine + PE-NMe2(22:6(4Z,7Z,10Z,13Z,16Z,19Z)/22:6(4Z,7Z,10Z,13Z,16Z,19Z)) => S-Adenosylhomocysteine + PC(22:6(4Z,7Z,10Z,13Z,16Z,19Z)/22:6(4Z,7Z,10Z,13Z,16Z,19Z))
S-Adenosylmethionine + PE(22:6(4Z,7Z,10Z,13Z,16Z,19Z)/24:0) => S-Adenosylhomocysteine + PE-NMe(22:6(4Z,7Z,10Z,13Z,16Z,19Z)/24:0)
PE-NMe(22:6(4Z,7Z,10Z,13Z,16Z,19Z)/24:0) + S-Adenosylmethionine => PE-NMe2(22:6(4Z,7Z,10Z,13Z,16Z,19Z)/24:0) + S-Adenosylhomocysteine
S-Adenosylmethionine + PE-NMe2(22:6(4Z,7Z,10Z,13Z,16Z,19Z)/24:0) => S-Adenosylhomocysteine + PC(22:6(4Z,7Z,10Z,13Z,16Z,19Z)/24:0)
S-Adenosylmethionine + PE(22:6(4Z,7Z,10Z,13Z,16Z,19Z)/24:1(15Z)) => S-Adenosylhomocysteine + PE-NMe(22:6(4Z,7Z,10Z,13Z,16Z,19Z)/24:1(15Z))
PE-NMe(22:6(4Z,7Z,10Z,13Z,16Z,19Z)/24:1(15Z)) + S-Adenosylmethionine => PE-NMe2(22:6(4Z,7Z,10Z,13Z,16Z,19Z)/24:1(15Z)) + S-Adenosylhomocysteine
S-Adenosylmethionine + PE-NMe2(22:6(4Z,7Z,10Z,13Z,16Z,19Z)/24:1(15Z)) => S-Adenosylhomocysteine + PC(22:6(4Z,7Z,10Z,13Z,16Z,19Z)/24:1(15Z))
S-Adenosylmethionine + PE(24:0/24:0) => S-Adenosylhomocysteine + PE-NMe(24:0/24:0)
PE-NMe(24:0/24:0) + S-Adenosylmethionine => PE-NMe2(24:0/24:0) + S-Adenosylhomocysteine
S-Adenosylmethionine + PE-NMe2(24:0/24:0) => S-Adenosylhomocysteine + PC(24:0/24:0)
S-Adenosylmethionine + PE(24:0/24:1(15Z)) => S-Adenosylhomocysteine + PE-NMe(24:0/24:1(15Z))
PE-NMe(24:0/24:1(15Z)) + S-Adenosylmethionine => PE-NMe2(24:0/24:1(15Z)) + S-Adenosylhomocysteine
S-Adenosylmethionine + PE-NMe2(24:0/24:1(15Z)) => S-Adenosylhomocysteine + PC(24:0/24:1(15Z))
S-Adenosylmethionine + PE(24:1(15Z)/24:1(15Z)) => S-Adenosylhomocysteine + PE-NMe(24:1(15Z)/24:1(15Z))
PE-NMe(24:1(15Z)/24:1(15Z)) + S-Adenosylmethionine => PE-NMe2(24:1(15Z)/24:1(15Z)) + S-Adenosylhomocysteine
S-Adenosylmethionine + PE-NMe2(24:1(15Z)/24:1(15Z)) => S-Adenosylhomocysteine + PC(24:1(15Z)/24:1(15Z))
S-Adenosylmethionine + Phosphatidyl-ethanolamide => S-Adenosylhomocysteine + Phosphatidyl-N-methylethanolamine
PE(16:0/16:0) => PC(16:0/16:0)

Function
Catalyzes the three sequential steps of the methylation pathway of phosphatidylcholine biosynthesis, the SAM-dependent methylation of phosphatidylethanolamine (PE) to phosphatidylmonomethylethanolamine (PMME), PMME to phosphatidyldimethylethanolamine (PDME), and PDME to phosphatidylcholine (PC).